1314884.3 (emmamglass/ProbioticsAndWomensHealth): Pyruvate metabolism
Organism: Lactobacillus acidophilus La-14
7 reactions and 9 genes.
The model file names no subsystems; reactions are grouped by the subsystem or pathway that their identifiers have in BiGG, VMH, KEGG or MetaCyc, so a group may be only a fragment of its pathway.
Identifiers like mba:Mbar_A2729 are KEGG genes, often of other species, which seem to stand in for this genome's matching genes.

reaction | equation | compartment | EC | gene rule | PMID
rxn33079_c: Glyoxalase Ii | (R)-S-Lactoylglutathione + H2O ⇌ D-Lactate + GSH + H+ | cytosol | 3.1.2.6 | mba:Mbar_A2729 or fhw:RN87_07930 or sxy:BE24_05065 | -
rxn34235_c: D-Lactate Dehydrogenase | NAD + D-Lactate ⇌ NADH + Pyruvate + H+ | cytosol | 1.1.1.28 | lad:LA14_0055 | -
rxn37872_c: 'malic' enzyme | L-Malate + NAD ⇌ NADH + CO2 + Pyruvate | cytosol | 1.1.1.38, 1.1.1.39 | cac:CA_C1589 | -
rxn01667_c: NTP:pyruvate O2-phosphotransferase | NTP + Pyruvate ⇌ NDP + Phosphoenolpyruvate + H+ | cytosol | 2.7.1.40 | lac:LBA0957 | -
rxn32421_c: Phosphoenolpyruvate Carboxylase | H2O + CO2 + Phosphoenolpyruvate ⇌ Phosphate + Oxaloacetate + H+ | cytosol | 4.1.1.31 | lac:LBA1092 | -
rxn00152_c: Pyruvate:oxygen 2-oxidoreductase (phosphorylating) | O2 + Phosphate + Pyruvate + H+ → Acetylphosphate + CO2 + H2O2 | cytosol | 1.2.3.3 | lac:LBA1974 | -
rxn34196_c: Acylphosphatase | H2O + Acetylphosphate → Phosphate + Acetate + H+ | cytosol | 3.6.1.7 | lac:LBA1522 | -